AGORA2 Escherichia coli 2731150: Nucleotide interconversion
Organism: Escherichia coli 2731150
87 reactions and 74 genes.

1. 2,3-Cyclic UMP 3-nucleotidohydrolase (23PDE2), EC 3.1.4.16
   2,3-cyclic UMP(1-) + H2O => 3-UMP(2-) + H+  (cytosol)
   Genes: EC2731150_RS25740

2. 2,3-Cyclic CMP 3-nucleotidohydrolase (23PDE4), EC 3.1.4.16
   2,3-Cyclic CMP + H2O => 3-cmp + H+  (cytosol)
   Genes: EC2731150_RS25740

3. 2,3-Cyclic AMP 3-nucleotidohydrolase (23PDE7), EC 3.1.4.16
   2,3-Cyclic AMP + H2O => 3-AMP(2-) + H+  (cytosol)
   Genes: EC2731150_RS25740

4. 2,3-Cyclic GMP 3-nucleotidohydrolase (23PDE9), EC 3.1.4.16
   2,3-Cyclic GMP + H2O => 3-GMP + H+  (cytosol)
   Genes: EC2731150_RS25740

5. Adenylate Kinase (ADK1), EC 2.7.4.3
   AMP + ATP <=> 2 ADP  (cytosol)
   Genes: 1116007.3.906_17.peg

6. adenylate kinase (Inorganic triphosphate) (ADK2), EC 2.7.4.3
   AMP + triphosphate(5-) <=> ADP + Diphosphate  (cytosol)
   Genes: WP_001220233.1 or EC2731150_RS04520

7. Adentylate Kinase (GTP) (ADK3), EC 2.7.4.10, 2.7.4.4
   AMP + GTP <=> ADP + GDP  (cytosol)
   Genes: 1116007.3.906_17.peg

8. Adenylate Cyclase (ADNCYC), EC 4.6.1.1
   ATP => 3,5-cyclic AMP(1-) + Diphosphate  (cytosol)
   Genes: (WP_001735925.1 or EC2731150_RS19480 or EC2731150_RS23655) or (WP_001735925.1 or EC2731150_RS23655 or EC2731150_RS19480)

9. 3, 5-Cyclic-Nucleotide Phosphodiesterase (PDE1), EC 3.1.4.17, 3.1.4.53
   3,5-cyclic AMP(1-) + H2O => AMP + H+  (cytosol)
   Genes: EC2731150_RS19365

10. ADPribose Diphosphatase (ADPRDP), EC 3.6.1.13
   ADPribose + H2O => AMP + 2 H+ + alpha-D-Ribose 5-phosphate  (cytosol)
   Genes: EC2731150_RS19375

11. AMP nucleosidase (AMPN), EC 3.2.2.4
   AMP + H2O => Adenine + alpha-D-Ribose 5-phosphate  (cytosol)
   Genes: EC2731150_RS13145 or WP_001060221.1

12. adenine deaminase (ADD), EC 3.5.4.2
   Adenine + H2O + H+ => Hypoxanthine + Ammonium  (cytosol)
   Genes: EC2731150_RS22840 or WP_001735882.1

13. hypoxanthine dehydrogenase (HXAND), EC 1.17.1.4
   H2O + Hypoxanthine + NAD+ => H+ + NADH + Xanthine  (cytosol)
   Genes: EC2731150_RS03195 or EC2731150_RS17975 or EC2731150_RS17980 or EC2731150_RS17985

14. Purine-Nucleoside Phosphorylase (Xanthosine) (PUNP7), EC 2.4.2.-, 2.4.2.1
   phosphate + xanthosine <=> alpha-D-Ribose 1-phosphate + Xanthine  (cytosol)
   Genes: EC2731150_RS26730 or EC2731150_RS15675 or (WP_000084573.1 or WP_000224879.1)

15. Purine-Nucleoside Phosphorylase (Adenosine) (PUNP1), EC 2.4.2.1
   Adenosine + phosphate <=> Adenine + alpha-D-Ribose 1-phosphate  (cytosol)
   Genes: EC2731150_RS26730 or EC2731150_RS15675 or (WP_000224879.1 or WP_000084573.1)

16. Ap4A hydrolase (AP4AH), EC 3.6.1.41
   P(1),P(4)-bis(5-adenosyl) tetraphosphate(4-) + H2O => 2 ADP + 2 H+  (cytosol)
   Genes: EC2731150_RS02155

17. 3, 5-Bisphosphate Nucleotidase (BPNT), EC 3.1.3.7, 3.1.3.97
   H2O + adenosine 3,5-bismonophosphate(4-) => AMP + phosphate  (cytosol)
   Genes: EC2731150_RS25745 or WP_001241872.1

18. 3,5-Cyclic-nucleotide 5-nucleotidohydrolase (CNNH)
   3,5-Cyclic nucleotide + H2O <=> Nucleoside 5-phosphate  (cytosol)
   Genes: EC2731150_RS19365

19. ATPcytidine 5-Phosphotransferase (CYTDK1), EC 2.7.1.213, 2.7.1.48
   ATP + Cytidine => ADP + CMP + H+  (cytosol)
   Genes: EC2731150_RS13575 or WP_001369718.1 or (EC2731150_RS17710 or WP_000808392.1)

20. cytidine kinase (GTP) (CYTDK2), EC 2.7.1.213, 2.7.1.48
   Cytidine + GTP => CMP + GDP + H+  (cytosol)
   Genes: EC2731150_RS13575 or WP_001369718.1 or (EC2731150_RS17710 or WP_000808392.1)

21. Cytidylate Kinase (CMP) (CYTK1), EC 2.7.4.14, 2.7.4.25
   ATP + CMP <=> ADP + CDP  (cytosol)
   Genes: EC2731150_RS07175 or WP_000123998.1

22. adenylate kinase (CTP) (ADK5)
   AMP + CTP <=> ADP + CDP  (cytosol)
   Genes: 1116007.3.906_17.peg

23. Nucleoside-Diphosphate Kinase (ATP:CDP) (NDPK3), EC 2.7.4.6
   ATP + CDP <=> ADP + CTP  (cytosol)
   Genes: EC2731150_RS16325 or WP_000963837.1

24. dCTP deaminase (DCTPD2), EC 3.5.4.13
   CTP + H2O + H+ => Ammonium + UTP  (cytosol)
   Genes: EC2731150_RS13570 or WP_001234767.1

25. CTP Synthase (NH3) (CTPS1), EC 6.3.4.2
   ATP + Ammonium + UTP => ADP + CTP + 2 H+ + phosphate  (cytosol)
   Genes: EC2731150_RS17590 or (EC2731150_RS20075 or WP_000207680.1)

26. ribonucleoside-triphosphate reductase (CTP) (RNTR3), EC 1.17.4.2
   CTP + Reduced thioredoxin => dCTP + H2O + Oxidized thioredoxin  (cytosol)
   Genes: EC2731150_RS25845

27. adenylate kinase (dCTP) (ADK8)
   AMP + dCTP <=> ADP + dCDP  (cytosol)
   Genes: 1116007.3.906_17.peg

28. Cytidylate Kinase (dCMP) (CYTK2), EC 2.7.4.13, 2.7.4.14, 2.7.4.25
   ATP + dCMP <=> ADP + dCDP  (cytosol)
   Genes: EC2731150_RS07175 or WP_000123998.1

29. Nucleoside-Diphosphate Kinase (ATP:dCDP) (NDPK7), EC 2.7.4.6
   ATP + dCDP <=> ADP + dCTP  (cytosol)
   Genes: EC2731150_RS16325 or WP_000963837.1

30. dCTP deaminase (DCTPD), EC 3.5.4.13
   dCTP + H2O + H+ => dUTP + Ammonium  (cytosol)
   Genes: WP_001234767.1 or EC2731150_RS13570

31. adenylate kinase (dUTP) (ADK11)
   AMP + dUTP <=> ADP + dUDP  (cytosol)
   Genes: 1116007.3.906_17.peg

32. Nucleoside-Diphosphate Kinase (ATP:dUDP) (NDPK6), EC 2.7.4.6
   ATP + dUDP <=> ADP + dUTP  (cytosol)
   Genes: EC2731150_RS16325 or WP_000963837.1

33. ATP:dUMP Phosphotransferase (URIDK3), EC 3.2.1.18
   ATP + dUMP <=> ADP + dUDP  (cytosol)
   Genes: EC2731150_RS22665 or EC2731150_RS25105 or WP_001295237.1

34. UTPcytidine 5-phosphotransferase (CYTDK4), EC 2.7.1.48
   Cytidine + UTP => CMP + H+ + UDP  (cytosol)
   Genes: EC2731150_RS13575 or WP_001369718.1 or (WP_000808392.1 or EC2731150_RS17710)

35. Nucleoside-Diphosphate Kinase (ATP:UDP) (NDPK2), EC 2.7.4.6
   ATP + UDP <=> ADP + UTP  (cytosol)
   Genes: 1116007.3.3246_16.peg

36. ribonucleoside-triphosphate reductase (UTP) (RNTR4), EC 1.17.4.2
   Reduced thioredoxin + UTP => dUTP + H2O + Oxidized thioredoxin  (cytosol)
   Genes: EC2731150_RS25845

37. Uridine triphosphate:AMP phosphotransferase (UTPATPT), EC 2.7.4.10
   AMP + UTP <=> ADP + UDP  (cytosol)
   Genes: 1116007.3.906_17.peg

38. Ribonucleoside-Diphosphate Reductase (CDP) (RNDR3), EC 1.17.4.1
   CDP + Reduced thioredoxin => dCDP + H2O + Oxidized thioredoxin  (cytosol)
   Genes: EC2731150_RS14705 or (EC2731150_RS16995 and EC2731150_RS17000 and EC2731150_RS16990) or EC2731150_RS14700

39. Deoxyguanylate Kinase (dGMP:ATP) (DGK1), EC 2.7.4.12, 2.7.4.13, 2.7.4.8
   ATP + dGMP <=> ADP + dGDP  (cytosol)
   Genes: (EC2731150_RS22665 or EC2731150_RS25105 or WP_001295237.1) or (EC2731150_RS25105 or EC2731150_RS22665 or WP_001295237.1)

40. adenylate kinase (dGTP) (ADK9)
   AMP + dGTP <=> ADP + dGDP  (cytosol)
   Genes: 1116007.3.906_17.peg

41. Nucleoside-Diphosphate Kinase (ATP:dGDP) (NDPK5), EC 2.7.4.6
   ATP + dGDP <=> ADP + dGTP  (cytosol)
   Genes: EC2731150_RS16325 or WP_000963837.1

42. Deoxyuridine Kinase (ATP:Deoxyuridine) (DURIK1), EC 2.7.1.145, 2.7.1.21
   ATP + Deoxyuridine => ADP + dUMP + H+  (cytosol)
   Genes: (EC2731150_RS09030 or WP_000068089.1) or WP_001173676.1

43. Thymidylate Synthase (TMDS), EC 2.1.1.45
   dUMP + 5,10-Methylenetetrahydrofolate => 7,8-Dihydrofolate + dTMP  (cytosol)
   Genes: 1116007.3.3549_20.peg

44. DTMP Kinase (DTMPK), EC 2.7.4.12, 2.7.4.13, 2.7.4.9
   ATP + dTMP => ADP + dTDP  (cytosol)
   Genes: WP_001257000.1 or EC2731150_RS08170

45. adenylate kinase (dTTP) (ADK10)
   AMP + dTTP <=> ADP + dTDP  (cytosol)
   Genes: 1116007.3.906_17.peg

46. Nucleoside-Diphosphate Kinase (ATP:dTDP) (NDPK4), EC 2.7.4.6
   ATP + dTDP <=> ADP + dTTP  (cytosol)
   Genes: EC2731150_RS16325 or WP_000963837.1

47. Deoxyuridine Phosphorylase (DURIPP), EC 2.4.2.1, 2.4.2.2, 2.4.2.3, 2.4.2.4
   Deoxyuridine + phosphate <=> 2-Deoxy-D-ribose 1-phosphate + uracil  (cytosol)
   Genes: EC2731150_RS26730 or (WP_000084573.1 or WP_000224879.1)

48. guanosine-5-triphosphate,3-diphosphate diphosphatase (GTPDPDP), EC 3.6.1.40
   Guanosine 3-diphosphate 5-triphosphate + H2O => H+ + phosphate + Guanosine 3,5-bis(diphosphate)  (cytosol)
   Genes: WP_001299253.1 or EC2731150_RS23510

49. guanosine-3,5-bis(diphosphate) 3-diphosphatase (PPGPPDP), EC 3.1.7.2
   H2O + Guanosine 3,5-bis(diphosphate) => GDP + Diphosphate  (cytosol)
   Genes: EC2731150_RS22675 or EC2731150_RS17610

50. GTP:GTP guanylyltransferase (GTPGT)
   2 GTP + H+ <=> Bis(5-guanosyl) tetraphosphate/GppppG + Diphosphate  (cytosol)
   Genes: WP_001375333.1

51. Inosine hydrolase (INSH), EC 3.2.2.8
   H2O + Inosine => Hypoxanthine + D-ribose  (cytosol)
   Genes: EC2731150_RS14260 or EC2731150_RS02045

52. Nucleoside-Diphosphate Kinase (ATP:GDP) (NDPK1), EC 2.7.4.6
   ATP + GDP <=> ADP + GTP  (cytosol)
   Genes: EC2731150_RS16325 or WP_000963837.1

53. Nucleoside-Diphosphate Kinase (ATP:DIDP) (NDPK10), EC 2.7.4.6
   ATP + dIDP <=> ADP + dITP(4-)  (cytosol)
   Genes: WP_000963837.1

54. ATP:nucleoside-phosphate phosphotransferase (NPPH)
   ATP + Nucleoside phosphate <=> ADP + Nucleoside diphosphate  (cytosol)
   Genes: EC2731150_RS22665 or EC2731150_RS25105 or WP_001295237.1

55. 5-Nucleotidase (dAMP) (NTD6), EC 3.1.3.5, 3.1.3.89
   dAMP(2-) + H2O => 2-deoxyadenosine + phosphate  (cytosol)
   Genes: EC2731150_RS04550

56. Deoxyadenosine Deaminase (DADA), EC 3.5.4.4
   2-deoxyadenosine + H2O + H+ => Deoxyinosine + Ammonium  (cytosol)
   Genes: EC2731150_RS11265 or WP_001413298.1

57. 5-Nucleotidase (AMP) (NTD7), EC 3.1.3.5
   AMP + H2O => Adenosine + phosphate  (cytosol)
   Genes: EC2731150_RS04550

58. Adenosine Kinase (ADNK1), EC 2.7.1.20, 2.7.1.74
   Adenosine + ATP => ADP + AMP + H+  (cytosol)
   Genes: WP_001269532.1 or EC2731150_RS02420

59. 5-Nucleotidase (dGMP) (NTD8), EC 3.1.3.5, 3.1.3.89
   dGMP + H2O => Deoxyguanosine + phosphate  (cytosol)
   Genes: EC2731150_RS04550

60. 3, 5-Cyclic-Nucleotide Phosphodiesterase (PDE4), EC 3.1.4.17, 3.1.4.35
   3,5-cyclic GMP(1-) + H2O => GMP + H+  (cytosol)
   Genes: EC2731150_RS19365

61. Guanylate Kinase (GMP:ATP) (GK1), EC 2.7.4.8
   ATP + GMP <=> ADP + GDP  (cytosol)
   Genes: (EC2731150_RS25105 or EC2731150_RS22665 or WP_001295237.1) or (WP_001295237.1 or EC2731150_RS25105 or EC2731150_RS22665)

62. guanylate kinase (GMPdATP) (GK2), EC 2.7.4.8
   dATP + GMP <=> dADP + GDP  (cytosol)
   Genes: EC2731150_RS25105 or EC2731150_RS22665 or WP_001295237.1

63. adenylate kinase (dATP) (ADK7)
   AMP + dATP <=> ADP + dADP  (cytosol)
   Genes: 1116007.3.906_17.peg

64. Nucleoside-Diphosphate Kinase (ATP:dADP) (NDPK8), EC 2.7.4.6
   ATP + dADP <=> ADP + dATP  (cytosol)
   Genes: EC2731150_RS16325 or WP_000963837.1

65. ATP:AMP Phosphotransferase Ec:2.7.4.11 (r0345)
   ATP + dAMP(2-) <=> ADP + dADP  (cytosol)
   Genes: WP_001220233.1 or EC2731150_RS04520

66. GMP Reductase (GMPR), EC 1.7.1.7
   GMP + 2 H+ + NADPH => IMP + NADP+ + Ammonium  (cytosol)
   Genes: 1116007.3.477.peg

67. Adenylosuccinate Synthase (ADSS), EC 6.3.4.4
   L-aspartate + GTP + IMP => N6-(1,2-Dicarboxyethyl)-AMP + GDP + 2 H+ + phosphate  (cytosol)
   Genes: 1116007.3.5111.peg

68. IMP Dehydrogenase (IMPD), EC 1.1.1.205
   H2O + IMP + NAD+ => H+ + NADH + Xanthosine 5-phosphate  (cytosol)
   Genes: 1116007.3.3234_19.peg

69. GMP Synthase (GMPS2), EC 6.3.5.2
   ATP + L-glutamine + H2O + Xanthosine 5-phosphate => AMP + L-glutamate + GMP + 2 H+ + Diphosphate  (cytosol)
   Genes: 1116007.3.3235_17.peg

70. 5-Nucleotidase (GMP) (NTD9), EC 3.1.3.5
   GMP + H2O => Guanosine + phosphate  (cytosol)
   Genes: EC2731150_RS04550

71. Guanosine ribohydrolase (GNNUC), EC 3.2.2.1
   Guanosine + H2O => Guanine + D-ribose  (cytosol)
   Genes: EC2731150_RS02045 or EC2731150_RS14260

72. guanosine kinase (GSNK), EC 2.7.1.73
   ATP + Guanosine => ADP + GMP + H+  (cytosol)
   Genes: EC2731150_RS04535

73. Guanosine Aminohydrolase (r1384), EC 3.5.4.15
   Guanosine + H2O + H+ <=> Ammonium + xanthosine  (cytosol)
   Genes: EC2731150_RS13360

74. Xanthosine hydrolase (XTSNH), EC 3.2.2.8
   H2O + xanthosine => D-ribose + Xanthine  (cytosol)
   Genes: EC2731150_RS02045 or EC2731150_RS14260

75. 5-Nucleotidase (XMP) (NTD10), EC 3.1.3.5
   H2O + Xanthosine 5-phosphate => phosphate + xanthosine  (cytosol)
   Genes: EC2731150_RS04550

76. Ribonucleoside-Diphosphate Reductase (ADP) (RNDR1), EC 1.17.4.1
   ADP + Reduced thioredoxin => dADP + H2O + Oxidized thioredoxin  (cytosol)
   Genes: EC2731150_RS14705 or (EC2731150_RS16990 and EC2731150_RS17000 and EC2731150_RS16995) or EC2731150_RS14700

77. Ribonucleoside-Diphosphate Reductase (GDP) (RNDR2), EC 1.17.4.1
   GDP + Reduced thioredoxin => dGDP + H2O + Oxidized thioredoxin  (cytosol)
   Genes: EC2731150_RS14705 or (EC2731150_RS16995 and EC2731150_RS17000 and EC2731150_RS16990) or EC2731150_RS14700

78. Ribonucleoside-Diphosphate Reductase (UDP) (RNDR4), EC 1.17.4.1
   Reduced thioredoxin + UDP => dUDP + H2O + Oxidized thioredoxin  (cytosol)
   Genes: EC2731150_RS14705 or (EC2731150_RS16990 and EC2731150_RS17000 and EC2731150_RS16995) or EC2731150_RS14700

79. ribonucleoside-triphosphate reductase (ATP) (RNTR1), EC 1.17.4.2
   ATP + Reduced thioredoxin => dATP + H2O + Oxidized thioredoxin  (cytosol)
   Genes: EC2731150_RS25845

80. ribonucleoside-triphosphate reductase (GTP) (RNTR2), EC 1.17.4.2
   GTP + Reduced thioredoxin => dGTP + H2O + Oxidized thioredoxin  (cytosol)
   Genes: EC2731150_RS25845

81. Sulfate Adenylyltransferase (SADT), EC 2.7.7.4
   ATP + H+ + sulfate => 5-adenylyl sulfate(2-) + Diphosphate  (cytosol)
   Genes: 1116007.3.3466_9.peg or 1116007.3.3467_10.peg

82. Adenylyl-Sulfate Kinase (ADSK), EC 2.7.1.25
   5-adenylyl sulfate(2-) + ATP => ADP + H+ + Phosphoadenosine phosphosulfate  (cytosol)
   Genes: 1116007.3.3465.peg

83. 3, 5-Bisphosphate Nucleotidase (Paps) (BPNT2), EC 3.1.3.7
   H2O + Phosphoadenosine phosphosulfate => 5-adenylyl sulfate(2-) + phosphate  (cytosol)
   Genes: WP_001241872.1

84. Thymidine Kinase (ATP:Thymidine) (TMDK1), EC 2.7.1.145, 2.7.1.21
   ATP + Thymidine => ADP + dTMP + H+  (cytosol)
   Genes: (EC2731150_RS09030 or WP_000068089.1) or WP_001173676.1

85. UMP Kinase (UMPK), EC 2.7.4.14, 2.7.4.22, 2.7.4.4
   ATP + UMP <=> ADP + UDP  (cytosol)
   Genes: (EC2731150_RS04520 or WP_001220233.1) or (EC2731150_RS25105 or EC2731150_RS22665 or WP_001295237.1)

86. ITPcytidine 5-phosphotransferase (CYTDK3), EC 2.7.4.14
   Cytidine + ITP(3-) => CMP + H+ + IDP(3-)  (cytosol)
   Genes: (EC2731150_RS07175 or WP_000123998.1) or (WP_000808392.1 or EC2731150_RS17710)

87. Nucleoside-Diphosphate Kinase (ATP:IDP) (NDPK9), EC 2.7.4.6
   ATP + IDP(3-) <=> ADP + ITP(3-)  (cytosol)
   Genes: EC2731150_RS16325 or WP_000963837.1